reconstructor (mishakula-group/BioEMMA_article): Fatty Acid Degradation
Organism: an organism or community that the file does not name
10 reactions and 20 genes.
The model file names no subsystems; reactions are grouped by the subsystem or pathway that their identifiers have in BiGG, VMH, KEGG or MetaCyc, so a group may be only a fragment of its pathway.

1. Butanoyl-CoA:oxygen 2-oxidoreductase (rxn31412_c), EC 1.3.3.6, 1.3.8.1, 1.3.99.-
   Butyryl-CoA + FAD <=> Crotonyl-CoA + FADH2  (cytosol)
   Genes: mmi:MMAR_4741 or src:M271_48980 or chy:CHY_1350 or eco:b0221 or ctc:CTC_01387 or fnu:FN1424

2. Probable Enoyl-Coa Hydratase/Isomerase (rxn34630_c), EC 4.2.1.-, 4.2.1.17, 4.2.1.55
   H2O + Crotonyl-CoA <=> (S)-3-Hydroxybutyryl-CoA  (cytosol)
   Genes: eco:b2341 or eco:b3846 or eco:b1393 or dex:HWD60_13890

3. (S)-3-Hydroxybutanoyl-CoA 3-epimerase (rxn02345_c), EC 5.1.2.3
   (S)-3-Hydroxybutyryl-CoA <=> (R)-3-Hydroxybutanoyl-CoA  (cytosol)
   Genes: eco:b2341 or eco:b3846

4. Long-Chain-3-Hydroxyacyl-Coa Dehydrogenase (rxn27455_c), EC 1.1.1.211, 1.1.1.35
   NAD + (S)-3-Hydroxybutyryl-CoA <=> Acetoacetyl-CoA + NADH + H+  (cytosol)
   Genes: eco:b2341 or eco:b3846

5. Acetyl-Coa C-Acyltransferase, Putative / 3-Ketoacyl-Coa Thiolase, Putative (rxn31210_c), EC 2.3.1.9
   2 Acetyl-CoA <=> CoA + Acetoacetyl-CoA  (cytosol)
   Genes: eco:b2844 or eco:b2224

6. Lauroyl-CoA:(acceptor) 2,3-oxidoreductase (rxn31441_c), EC 1.3.3.6, 1.3.99.-, 1.3.99.13
   (2E)-Dodecenoyl-CoA + FADH2 => Lauroyl-CoA + FAD  (cytosol)
   Genes: mmi:MMAR_4741 or src:M271_48980 or eco:b0221

7. Octanoyl-CoA:oxygen 2-oxidoreductase (rxn31439_c), EC 1.3.3.6, 1.3.99.-, 1.3.99.13
   (2E)-Octenoyl-CoA + FADH2 => Octanoyl-CoA + FAD  (cytosol)
   Genes: mmi:MMAR_4741 or src:M271_48980 or eco:b0221

8. Decanoyl-CoA:(acceptor) 2,3-oxidoreductase (rxn31451_c), EC 1.3.3.6, 1.3.99.-, 1.3.99.13
   (2E)-Decenoyl-CoA + FADH2 => Decanoyl-CoA + FAD  (cytosol)
   Genes: mmi:MMAR_4741 or src:M271_48980 or eco:b0221

9. primary_alcohol:NAD+ oxidoreductase (rxn05871_c), EC 1.1.1.1, 1.1.1.71
   1-Alcohol + NAD <=> RCHO + NADH + H+  (cytosol)
   Genes: trb:HB776_05105 or eco:b3589 or msl:Msil_1821 or pnl:PNK_1829 or eco:b0356 or eco:b1478 or hya:HY04AAS1_1631 or eco:b1241

10. cis,cis-3,6-Dodecadienoyl-CoA delta3-cis-delta2-trans-isomerase (rxn03254_c), EC 5.3.3.8
   cis,cis-3,6-Dodecadienoyl-CoA <=> trans,cis-Lauro-2,6-dienoyl-CoA  (cytosol)
   Genes: eco:b3846